D-Amino acid metabolism - Ectopseudomonas mendocina NK-01
KEGG pathway pmk00470
Organism: Ectopseudomonas mendocina NK-01 (Prokaryotes > Bacteria > other Gammaproteobacteria > Ectopseudomonas)
Genes are placed on KEGG's reference pathway by orthology. The organism may not use every step.
Class: Metabolism > Metabolism of other amino acids

Reactions:
- 2,5-Dioxopentanoate => 2-Oxoglutarate. 2,5-Dioxopentanoate + NADP+ + H2O <=> 2-Oxoglutarate + NADPH + H+ (R00264, EC 1.2.1.26). Catalysed by 2,5-dioxopentanoate dehydrogenase: MDS_0274.
- D-Arginine => 5-Guanidino-2-oxopentanoate. D-Arginine + Acceptor + H2O <=> 5-Guanidino-2-oxopentanoate + Ammonia + Reduced acceptor (R11018, EC 1.4.99.6). Catalysed by D-arginine dehydrogenase: MDS_3832.
- L-Alanine <=> D-Alanine (R00401, EC 5.1.1.1). Catalysed by alanine racemase: MDS_0302, MDS_0726.
- D-Alanine => D-Alanyl-D-alanine. ATP + 2 D-Alanine <=> ADP + Orthophosphate + D-Alanyl-D-alanine (R01150, EC 6.3.2.4). Catalysed by D-alanine-D-alanine ligase: MDS_1012.
- D-Glutamine => D-Glutamate. D-Glutamine + H2O <=> D-Glutamate + Ammonia (R01579, EC 3.5.1.2). Catalysed by glutaminase: MDS_0155.
- D-Glutamate => UDP-N-acetylmuramoyl-L-alanyl-D-glutamate. ATP + UDP-N-acetylmuramoyl-L-alanine + D-Glutamate <=> ADP + Orthophosphate + UDP-N-acetylmuramoyl-L-alanyl-D-glutamate (R02783, EC 6.3.2.9). Catalysed by UDP-N-acetylmuramoylalanine--D-glutamate ligase: MDS_1008.
- L-Glutamate <=> D-Glutamate (R00260, EC 5.1.1.3). Catalysed by glutamate racemase: MDS_1122.
- D-Serine <=> Pyruvate. D-Serine <=> Pyruvate + Ammonia (R00221, EC 4.3.1.18). Catalysed by D-serine dehydratase: MDS_3558.
- D-Phenylalanine => Phenylpyruvate. D-Phenylalanine + H2O + Quinone <=> Phenylpyruvate + Ammonia + Hydroquinone (R01374, EC 1.4.5.1). Catalysed by D-amino-acid dehydrogenase: MDS_0300, MDS_4793.
- LL-2,6-Diaminoheptanedioate <=> meso-2,6-Diaminoheptanedioate (R02735, EC 5.1.1.7). Catalysed by diaminopimelate epimerase: MDS_0323.
- meso-2,6-Diaminoheptanedioate => L-Lysine. meso-2,6-Diaminoheptanedioate <=> L-Lysine + CO2 (R00451, EC 4.1.1.20). Catalysed by diaminopimelate decarboxylase: MDS_0324.

Compounds on the reference map, across all species:
Pyruvate; L-Glutamate; 2-Oxoglutarate; Oxaloacetate; Glycine; L-Alanine; L-Lysine; L-Aspartate; L-Arginine; L-Glutamine; L-Serine; L-Methionine; L-Ornithine; L-Phenylalanine; Acetaldehyde; L-Cysteine; D-Alanine; Putrescine; L-Histidine; L-Proline; Phenylpyruvate; L-Threonine; D-Glutamate; D-Aspartate; 5-Aminopentanoate; 2,5-Dioxopentanoate; D-Ornithine; N-Acetyl-L-glutamate; LL-2,6-Diaminoheptanedioate; meso-2,6-Diaminoheptanedioate; UDP-N-acetylmuramoyl-L-alanyl-D-glutamate; D-Lysine; D-Serine; D-Proline; D-Arginine; D-Cysteine; D-Glutamine; D-Threonine; D-Methionine; D-Alanyl-D-alanine; 5-Amino-2-oxopentanoic acid; Hydroxyproline; 4-Methylthio-2-oxobutanoic acid; Bacitracin; Cadaverine; D-Lombricine; 5-Oxo-D-proline; D-Phenylalanine; N-Phospho-D-lombricine; 6-Amino-2-oxohexanoate; 2-Amino-4-oxopentanoic acid; cis-4-Hydroxy-D-proline; 1-Pyrroline-2-carboxylate; 5-Guanidino-2-oxopentanoate; 5-D-Glutamyl-D-glutamyl-peptide; (2R,4S)-2,4-Diaminopentanoate; O-D-Alanyl-poly(ribitol phosphate); 1-Pyrroline-4-hydroxy-2-carboxylate; D-Alanyl-alanyl-poly(glycerolphosphate); (2R,5S)-2,5-Diaminohexanoate; N-Acetyl-D-phenylalanine; 2-Amino-5-oxohexanoate; Linatine; 2-Oxo-4-hydroxy-5-aminovalerate; Pyrrole-2-carboxylate; D-Histidine; Staphylopine; (2S)-2-Amino-4-{[(1R)-1-carboxy-2-(1H-imidazol-4-yl)ethyl]amino}butanoate; N-Acetyl-D-glutamate; N-[(3S)-3-Amino-3-carboxypropyl]-L-histidine

Related pathways:
- Glycolysis / Gluconeogenesis; Citrate cycle (TCA cycle); Alanine, aspartate and glutamate metabolism; Glycine, serine and threonine metabolism; Cysteine and methionine metabolism; Lysine biosynthesis; Lysine degradation; Arginine and proline metabolism; Histidine metabolism; Phenylalanine metabolism; Peptidoglycan biosynthesis; Pyruvate metabolism
